One subsystem of Path2Models BMID000000140435, a genome-scale metabolic model of Pseudomonas putida (strain F1 / ATCC 700007): 1 reaction and 2 genes.
The model assigns no subsystems; reactions are grouped by the KEGG pathway of their KEGG reaction, so a group may be only a fragment of its pathway. Arrows are two-way because the pipeline did not curate directions.

1. L-Tryptophan decarboxy-lyase, EC 4.1.1.28
   H(+) + L-tryptophan zwitterion <=> CO(2) + tryptaminium  (intracellular)
   Genes: Pput_3163 or MetaCyc_GI26_3211_MONOMER

Genes: Pput_3163, MetaCyc_GI26_3211_MONOMER

Subsystem: Indole alkaloid biosynthesis